AGORA2 Pseudomonas putida F1: Pyrimidine catabolism
Organism: Pseudomonas putida F1
18 reactions and 13 genes.
Reactions are grouped by the subsystem they have in other AGORA2 strains.

- cytosine + H2O + H+ → Ammonium + uracil in the cytoplasm. Cytosine Deaminase (EC 3.5.4.1), encoded by g.1033.peg.1536. Rhea 20608; KEGG R00974; MetaNetX MNXR96927.
- 5,6-dihydrouracil + H2O → N-carbamoyl-beta-alaninate + H+ in the cytoplasm. Dihydropyrimidinase (5, 6-Dihydrouracil) (EC 3.5.2.2), encoded by g.1033.peg.274 or g.1033.peg.2863. Rhea 16124; KEGG R02269; MetaNetX MNXR97432.
- N-carbamoyl-beta-alaninate + H2O + 2 H+ → beta-alanine + CO2 + Ammonium in the cytoplasm. B-Ureidopropionase (EC 3.5.1.6), encoded by g.1033.peg.468. KEGG R00905; MetaNetX MNXR96347.
- 5,6-dihydrothymine + H2O → 3-Ureidoisobutyrate + H+ in the cytoplasm. Dihydropyrimidinase (Dihydrothymine) (EC 3.5.2.2), encoded by g.1033.peg.274 or g.1033.peg.2863. MetaNetX MNXR97433.
- 3-Ureidoisobutyrate + H2O + 2 H+ → D-3-Amino-isobutanoate + CO2 + Ammonium in the cytoplasm. Beta-Ureidopropionase (D-3-Amino-Isobutanoate Forming), encoded by g.1033.peg.468. MetaNetX MNXR96346.
- 5,6-dihydrothymine + NADP+ ⇌ H+ + NADPH + Thymine in the cytoplasm. Dihydrothymin Dehydrogenase (NADP) (EC 1.3.1.2), encoded by g.1033.peg.163. MetaNetX MNXR97815.
- phosphate + Thymidine ⇌ 2-Deoxy-D-ribose 1-phosphate + Thymine in the cytoplasm. Thymidine Phosphorylase (EC 2.4.2.2, 2.4.2.4), encoded by g.1033.peg.5341. KEGG R01570; MetaNetX MNXR104887.
- 5,6-dihydrouracil + NADP+ → H+ + NADPH + uracil in the cytoplasm. dihydrouracil dehydrogenase (NADP) irreversible, encoded by g.1033.peg.163.
- dUTP + H2O → dUMP + H+ + Diphosphate in the cytoplasm. DUTP Diphosphatase (EC 3.6.1.-, 3.6.1.23, 3.6.1.9), encoded by g.1033.peg.4107 or g.1033.peg.2021. Rhea 10251; KEGG R02100; MetaNetX MNXR97822.
- dUMP + H2O → Deoxyuridine + phosphate in the cytoplasm. 5-Nucleotidase (dUMP) (EC 3.1.3.5, 3.1.3.89), encoded by g.1033.peg.3134 or g.1033.peg.2290 or g.1033.peg.3647. Rhea 29358; KEGG R02102; MetaNetX MNXR102028.
- 5-Methylcytosine + H2O + H+ → Ammonium + Thymine in the cytoplasm. 5-Methylcytosine aminohydrolase (EC 3.5.4.1), encoded by g.1033.peg.1536. MetaNetX MNXR83288.
- dCMP + H2O → Deoxycytidine + phosphate in the cytoplasm. 5-Nucleotidase (dCMP) (EC 3.1.3.5, 3.1.3.89), encoded by g.1033.peg.3134 or g.1033.peg.2290. Rhea 29366; KEGG R01664; MetaNetX MNXR102033.
- Deoxycytidine + H2O + H+ → Deoxyuridine + Ammonium in the cytoplasm. Deoxycytidine Deaminase (EC 3.5.4.5), encoded by g.1033.peg.2030. Rhea 13436; KEGG R02485; MetaNetX MNXR97207.
- CMP + H2O → Cytidine + phosphate in the cytoplasm. 5-Nucleotidase (CMP) (EC 3.1.3.5, 3.1.3.91), encoded by g.1033.peg.3134 or g.1033.peg.2290. Rhea 29370; KEGG R00511; MetaNetX MNXR102034.
- Cytidine + H2O + H+ → Ammonium + Uridine in the cytoplasm. Cytidine Deaminase (EC 3.5.4.5), encoded by g.1033.peg.2030. Rhea 16072; KEGG R01878; MetaNetX MNXR97039.
- dTMP + H2O → phosphate + Thymidine in the cytoplasm. 5-Nucleotidase (dTMP) (EC 3.1.3.35, 3.1.3.5, 3.1.3.89), encoded by g.1033.peg.3134 or g.1033.peg.2290. Rhea 11083; KEGG R01569; MetaNetX MNXR102035.
- H2O + P1,P4-Bis(5-uridyl) tetraphosphate; UppppU ⇌ 2 H+ + UMP + UTP in the cytoplasm. P1,P4-Bis(5-nucleosyl)-tetraphosphate nucleotidohydrolase (EC 3.6.1.17), encoded by g.1033.peg.3150. MetaNetX MNXR73713.
- H2O + UMP → phosphate + Uridine in the cytoplasm. 5-Nucleotidase (UMP) (EC 3.1.3.5), encoded by g.1033.peg.3134 or g.1033.peg.2290. Rhea 29362; KEGG R00963; MetaNetX MNXR102032.